Purine synthesis in Clostridium hylemonae DSM 15053
Subsystem of AGORA 1.03 Clostridium hylemonae DSM 15053, a genome-scale metabolic model of Clostridium hylemonae DSM 15053. It holds 11 reactions and 12 genes.

1. adenylsuccinate lyase, EC 4.3.2.2
   N6-(1,2-Dicarboxyethyl)-AMP ⇌ AMP + Fumarate  (cytosol)
   Genes: 553973.6.peg.2007

2. adenylosuccinate lyase, EC 4.3.2.2
   (S)-2-[5-Amino-1-(5-phospho-D-ribosyl)imidazole-4-carboxamido]succinate ⇌ 5-Amino-1-(5-Phospho-D-ribosyl)imidazole-4-carboxamide + Fumarate  (cytosol)
   Genes: 553973.6.peg.2007

3. Phosphoribosylaminoimidazolecarboxamide Formyltransferase, EC 2.1.2.3
   10-Formyltetrahydrofolate + 5-Amino-1-(5-Phospho-D-ribosyl)imidazole-4-carboxamide ⇌ 5-Formamido-1-(5-phospho-D-ribosyl)imidazole-4-carboxamide + 5,6,7,8-Tetrahydrofolate  (cytosol)
   Genes: 553973.6.peg.2805

4. IMP Cyclohydrolase, EC 2.1.2.3, 3.5.4.10
   H2O + IMP ⇌ 5-Formamido-1-(5-phospho-D-ribosyl)imidazole-4-carboxamide  (cytosol)
   Genes: 553973.6.peg.2806

5. Glutamine Phosphoribosyldiphosphate Amidotransferase, EC 2.4.2.14
   L-glutamine + H2O + 5-Phospho-alpha-D-ribose 1-diphosphate → L-glutamate(1-) + Diphosphate + 5-Phospho-beta-D-ribosylamine  (cytosol)
   Genes: 553973.6.peg.2006 or 553973.6.peg.3599 or 553973.6.peg.927

6. phosphoribosylglycinamide synthetase
   ATP + Glycine + 5-Phospho-beta-D-ribosylamine → ADP + N1-(5-Phospho-D-ribosyl)glycinamide + H+ + phosphate  (cytosol)
   Genes: 553973.6.peg.2724

7. phosphoribosylglycinamide formyltransferase, irreversible
   10-Formyltetrahydrofolate + N1-(5-Phospho-D-ribosyl)glycinamide → N2-Formyl-N1-(5-phospho-D-ribosyl)glycinamide + H+ + 5,6,7,8-Tetrahydrofolate  (cytosol)
   Genes: 553973.6.peg.2726

8. Phosphoribosylformylglycinamidine Synthase, EC 6.3.5.3
   ATP + N2-Formyl-N1-(5-phospho-D-ribosyl)glycinamide + L-glutamine + H2O → ADP + 2-(Formamido)-N1-(5-phospho-D-ribosyl)acetamidine + L-glutamate(1-) + H+ + phosphate  (cytosol)
   Genes: 553973.6.peg.2689

9. phosphoribosylaminoimidazole synthase, EC 6.3.3.1
   ATP + 2-(Formamido)-N1-(5-phospho-D-ribosyl)acetamidine → ADP + 5-amino-1-(5-phospho-D-ribosyl)imidazole + 2 H+ + phosphate  (cytosol)
   Genes: 553973.6.peg.2727

10. Phosphoribosylaminoimidazole carboxylase
   5-amino-1-(5-phospho-D-ribosyl)imidazole + ATP + Bicarbonate → 5-amino-1-(5-phospho-D-ribosyl)imidazole-4-carboxylate + ADP + H+ + phosphate  (cytosol)
   Genes: 553973.6.peg.2728

11. phosphoribosylaminoimidazolesuccinocarboxamide synthase, EC 6.3.2.6
   5-amino-1-(5-phospho-D-ribosyl)imidazole-4-carboxylate + L-aspartate(1-) + ATP → (S)-2-[5-Amino-1-(5-phospho-D-ribosyl)imidazole-4-carboxamido]succinate + ADP + H+ + phosphate  (cytosol)
   Genes: 553973.6.peg.2005